One subsystem of AGORA2 Campylobacter ureolyticus RIGS 9880, a genome-scale metabolic model of Campylobacter ureolyticus RIGS 9880, version 2.01: 11 reactions and 9 genes.

reaction | equation | compartment | EC | gene rule | PMID
ATP phosphoribosyltransferase | ATP + 5-Phospho-alpha-D-ribose 1-diphosphate => Diphosphate + 1-(5-Phosphoribosyl)-ATP | cytosol | 2.4.2.17 | CUREO_RS06930 | -
phosphoribosyl-ATP pyrophosphatase | H2O + 1-(5-Phosphoribosyl)-ATP => H+ + Diphosphate + 1-(5-Phosphoribosyl)-AMP | cytosol | 3.6.1.31 | CUREO_RS00385 and CUREO_RS00385 | -
phosphoribosyl-AMP cyclohydrolase | H2O + 1-(5-Phosphoribosyl)-AMP => 1-(5-Phosphoribosyl)-5-[(5-phosphoribosylamino)methylideneamino]imidazole-4-carboxamide | cytosol | 3.5.4.19 | CUREO_RS00385 and CUREO_RS00385 | -
1-(5-phosphoribosyl)-5-[(5-phosphoribosylamino)methylideneamino)imidazole-4-carboxamide isomerase | 1-(5-Phosphoribosyl)-5-[(5-phosphoribosylamino)methylideneamino]imidazole-4-carboxamide <=> 5-[(5-phospho-1-deoxyribulos-1-ylamino)methylideneamino]-1-(5-phosphoribosyl)imidazole-4-carboxamide | cytosol | 5.3.1.16 | CUREO_RS06800 | -
Imidazole-glycerol-3-phosphate synthase | L-glutamine + 5-[(5-phospho-1-deoxyribulos-1-ylamino)methylideneamino]-1-(5-phosphoribosyl)imidazole-4-carboxamide => 5-Amino-1-(5-Phospho-D-ribosyl)imidazole-4-carboxamide + D-erythro-1-(Imidazol-4-yl)glycerol 3-phosphate + L-glutamate + H+ | cytosol | 2.4.2.- | CUREO_RS00230 and unknown gene | -
imidazoleglycerol-phosphate dehydratase | D-erythro-1-(Imidazol-4-yl)glycerol 3-phosphate => H2O + 3-(Imidazol-4-yl)-2-oxopropyl phosphate | cytosol | 4.2.1.19 | CUREO_RS04635 | -
Histidinol-phosphate aminotransferase (EC 2.6.1.9) | 2-Oxoglutarate + L-Histidinol phosphate <=> L-glutamate + 3-(Imidazol-4-yl)-2-oxopropyl phosphate | cytosol | 2.6.1.9 | CUREO_RS07275 and CUREO_RS07275 | -
L-histidinol:NAD+ oxidoreductase | L-Histidinol + NAD+ <=> H+ + L-Histidinal + NADH | cytosol | - | CUREO_RS05730 | -
L-histidinal:NAD+ oxidoreductase | H2O + L-Histidinal + NAD+ => 2 H+ + L-histidine + NADH | cytosol | - | CUREO_RS05730 | -
Imidazole Acetaldeyde Dehydrogenase | H2O + imidazole-4-acetaldehyde + NAD+ => 2 H+ + imidazol-4-ylacetate + NADH | cytosol | 1.2.1.3 | CUREO_RS01275 | -
iad[c] amidohydrolase | H2O + Indole-3-acetamide => indole-3-acetate + Ammonium | cytosol | 3.5.1.4 | CUREO_RS05660 | -

Subsystem: Histidine metabolism